miBC2022_Anaerocaecibacter_muris_CLA_AA_M11-draft (thh32/MiMiC2): sucrose degradation II (sucrose synthase)
Organism: an organism or community that the file does not name
10 reactions and 3 genes.

1. UTP:alpha-D-glucose-1-phosphate uridylyltransferase (rxn00213_c0), EC 2.7.7.64, 2.7.7.9
   UTP + Glucose-1-phosphate <-> PPi + UDP-glucose  (cytosol)
   Genes: NODE_1_length_400106_cov_444.264081_280314_281174

2. alpha-D-Glucose 1-phosphate 1,6-phosphomutase (rxn00704_c0), EC 5.4.2.2, 2.7.5.1
   Glucose-1-phosphate <-> D-glucose-6-phosphate  (cytosol)
   Genes: NODE_2_length_399085_cov_448.486211_287121_288575

3. D-glucose-6-phosphate aldose-ketose-isomerase (rxn00558_c0), EC 5.3.1.9
   D-glucose-6-phosphate <-> D-fructose-6-phosphate  (cytosol)
   Genes: NODE_1_length_400106_cov_444.264081_397449_398777

4. beta-D-Glucose 6-phosphate ketol-isomerase (rxn02380_c0), EC 5.3.1.9
   beta-D-Glucose 6-phosphate <-> D-fructose-6-phosphate  (cytosol)
   Genes: NODE_1_length_400106_cov_444.264081_397449_398777

5. alpha-D-Glucose 6-phosphate ketol-isomerase (rxn01977_c0), EC 5.3.1.9
   D-glucose-6-phosphate <-> beta-D-Glucose 6-phosphate  (cytosol)
   Genes: NODE_1_length_400106_cov_444.264081_397449_398777

6. alpha-D-glucose 1,6-phosphomutase (rxn12204_c0), EC 5.4.2.2, 2.7.5.1
   Glucose-1-phosphate <-> beta-D-Glucose 6-phosphate  (cytosol)
   Genes: NODE_2_length_399085_cov_448.486211_287121_288575

7. D-Ribose 1,5-phosphomutase (rxn00778_c0), EC 5.4.2.2, 2.7.5.1
   Ribose 1-phosphate <-> ribose-5-phosphate  (cytosol)
   Genes: NODE_2_length_399085_cov_448.486211_287121_288575

8. alpha-D-Hexose 1-phosphate 1,6-phosphomutase (rxn02379_c0), EC 5.4.2.2, 2.7.5.1
   alpha-D-Hexose 1-phosphate <-> alpha-D-Hexose 6-phosphate  (cytosol)
   Genes: NODE_2_length_399085_cov_448.486211_287121_288575

9. D-Ribose 1,5-phosphomutase (rxn15115_c0), EC 5.4.2.2, 2.7.5.1
   Ribose 1-phosphate <-> alpha-D-Ribose 5-phosphate  (cytosol)
   Genes: NODE_2_length_399085_cov_448.486211_287121_288575

10. alpha-D-Glucose 6-phosphate ketol-isomerase (rxn15364_c0), EC 5.3.1.9
   6-O-phosphonato-alpha-D-glucopyranose <-> 6-O-phosphonato-beta-D-fructofuranose  (cytosol)
   Genes: NODE_1_length_400106_cov_444.264081_397449_398777